One subsystem of AGORA2 Streptococcus mutans N34, a genome-scale metabolic model of Streptococcus mutans N34, version 2.01: 15 reactions and 17 genes.

reaction | equation | compartment | EC | gene rule | PMID
ATP phosphoribosyltransferase | ATP + 5-Phospho-alpha-D-ribose 1-diphosphate => Diphosphate + 1-(5-Phosphoribosyl)-ATP | cytosol | 2.4.2.17 | 857131.3.396_2.peg or 857131.3.397_1.peg | -
phosphoribosyl-ATP pyrophosphatase | H2O + 1-(5-Phosphoribosyl)-ATP => H+ + Diphosphate + 1-(5-Phosphoribosyl)-AMP | cytosol | 3.6.1.31 | 857131.3.211_4.peg | -
phosphoribosyl-AMP cyclohydrolase | H2O + 1-(5-Phosphoribosyl)-AMP => 1-(5-Phosphoribosyl)-5-[(5-phosphoribosylamino)methylideneamino]imidazole-4-carboxamide | cytosol | 3.5.4.19 | 857131.3.212_5.peg | -
1-(5-phosphoribosyl)-5-[(5-phosphoribosylamino)methylideneamino)imidazole-4-carboxamide isomerase | 1-(5-Phosphoribosyl)-5-[(5-phosphoribosylamino)methylideneamino]imidazole-4-carboxamide <=> 5-[(5-phospho-1-deoxyribulos-1-ylamino)methylideneamino]-1-(5-phosphoribosyl)imidazole-4-carboxamide | cytosol | 5.3.1.16 | 857131.3.214_6.peg | -
Imidazole-glycerol-3-phosphate synthase | L-glutamine + 5-[(5-phospho-1-deoxyribulos-1-ylamino)methylideneamino]-1-(5-phosphoribosyl)imidazole-4-carboxamide => 5-Amino-1-(5-Phospho-D-ribosyl)imidazole-4-carboxamide + D-erythro-1-(Imidazol-4-yl)glycerol 3-phosphate + L-glutamate + H+ | cytosol | 2.4.2.- | 857131.3.402_7.peg | -
imidazoleglycerol-phosphate dehydratase | D-erythro-1-(Imidazol-4-yl)glycerol 3-phosphate => H2O + 3-(Imidazol-4-yl)-2-oxopropyl phosphate | cytosol | 4.2.1.19 | 857131.3.400_8.peg | -
Histidinol-phosphate aminotransferase (EC 2.6.1.9) | 2-Oxoglutarate + L-Histidinol phosphate <=> L-glutamate + 3-(Imidazol-4-yl)-2-oxopropyl phosphate | cytosol | 2.6.1.9 | 857131.3.395_9.peg | -
formimidoylglutamase | N-Formimidoyl-L-glutamate + H2O + H+ => Formamide + L-glutamate | cytosol | 3.5.3.8 | SMU66_RS06000 | -
histidinol-phosphatase | H2O + L-Histidinol phosphate => L-Histidinol + phosphate | cytosol | 3.1.3.15 | 857131.3.267_11.peg | -
histidinol dehydrogenase | H2O + L-Histidinol + 2 NAD+ => 3 H+ + L-histidine + 2 NADH | cytosol | 1.1.1.23 | 857131.3.398_15.peg | -
Histidine Decarboxylase | H+ + L-histidine => CO2 + Histamine | cytosol | 4.1.1.22, 4.1.1.28 | SMU66_RS06585 or WP_002284474.1 | -
L-histidinol:NAD+ oxidoreductase | L-Histidinol + NAD+ <=> H+ + L-Histidinal + NADH | cytosol | - | (SMU66_RS07395 or WP_002284407.1) or (SMU66_RS07395 or WP_002284407.1) | -
L-histidinal:NAD+ oxidoreductase | H2O + L-Histidinal + NAD+ => 2 H+ + L-histidine + NADH | cytosol | - | (WP_002284407.1 or SMU66_RS07395) or (WP_002284407.1 or SMU66_RS07395) | -
iad[c] amidohydrolase | H2O + Indole-3-acetamide => indole-3-acetate + Ammonium | cytosol | 3.5.1.4 | SMU66_RS03180 | -
N-Formyl-L-aspartate amidohydrolase | H2O + N-Formyl-L-aspartate <=> L-aspartate + Formate | cytosol | - | SMU66_RS08965 | -

Subsystem: Histidine metabolism